One subsystem of AGORA2 Streptococcus pneumoniae gamPNI0373, a genome-scale metabolic model of Streptococcus pneumoniae gamPNI0373, version 2.01: 6 reactions and 4 genes.

reaction | equation | compartment | EC | gene rule | PMID
L-arabinitol:NADP oxidoreductase | L-arabinitol + NADP+ ⇌ L-arabinose + H+ + NADPH | cytosol | 1.1.1.21 | HMPREF1038_RS07155 | -
L-arabinose isomerase | L-arabinose ⇌ L-Ribulose | cytosol | 5.3.1.4 | - | -
2-dehydro-3-deoxygluconokinase | 2-Dehydro-3-deoxy-D-gluconate + ATP → 2-Dehydro-3-deoxy-D-gluconate 6-phosphate + ADP + H+ | cytosol | 2.7.1.178, 2.7.1.45 | HMPREF1038_RS01810 | -
L-ribulose-5-phosphate 3-epimerase | L-Ribulose 5-phosphate ⇌ L-Xylulose 5-phosphate | cytosol | 5.1.3.22, 5.-.-.- | 697283.3.1930_38.peg | -
L-ribulose-phosphate 4-epimerase | L-Ribulose 5-phosphate ⇌ D-xylulose 5-phosphate(2-) | cytosol | 5.1.3.4 | HMPREF1038_RS09960 | -
xylose isomerase | aldehydo-D-xylose ⇌ D-xylulose | cytosol | 5.3.1.5 | - | -

Subsystem: Pentose and glucuronate interconversions